One subsystem of EMBL GEMs Collinsella intestinalis DSM 13280, a genome-scale metabolic model of Collinsella intestinalis DSM 13280: 13 reactions and 9 genes.
The model file names no subsystems; reactions are grouped by the subsystem or pathway that their identifiers have in BiGG, VMH, KEGG or MetaCyc, so a group may be only a fragment of its pathway.

1. 3-deoxy-D-arabino-heptulosonate 7-phosphate synthetase, EC 2.5.1.54
   D-Erythrose 4-phosphate + H2O + Phosphoenolpyruvate => 2-Dehydro-3-deoxy-D-arabino-heptonate 7-phosphate + Phosphate  (cytosol)
   Genes: WP_006722541.1

2. 3-dehydroquinate synthase, EC 4.2.3.4
   2-Dehydro-3-deoxy-D-arabino-heptonate 7-phosphate => 3-Dehydroquinate + Phosphate  (cytosol)
   Genes: WP_006722540.1

3. 3-dehydroquinate dehydratase, irreversible, EC 4.2.1.10
   3-Dehydroquinate => 3-Dehydroshikimate + H2O  (cytosol)
   Genes: WP_006722535.1

4. Shikimate dehydrogenase, EC 1.1.1.282
   3-Dehydroshikimate + H+ + NADPH <=> NADP+ + Shikimate  (cytosol)
   Genes: WP_006722537.1

5. Shikimate kinase, EC 2.7.1.71
   ATP + Shikimate => ADP + H+ + Shikimate 5-phosphate  (cytosol)
   Genes: AOBCEHNH_RS03955

6. 3-phosphoshikimate 1-carboxyvinyltransferase, EC 2.5.1.19
   Phosphoenolpyruvate + Shikimate 5-phosphate <=> 5-O-(1-Carboxyvinyl)-3-phosphoshikimate + Phosphate  (cytosol)
   Genes: WP_006722539.1

7. Chorismate synthase, EC 4.2.3.5
   5-O-(1-Carboxyvinyl)-3-phosphoshikimate => Chorismate + Phosphate  (cytosol)
   Genes: WP_006722538.1

8. Chorismate mutase, EC 5.4.99.5
   Chorismate => Prephenate  (cytosol)
   Genes: WP_006722541.1

9. Prephenate dehydrogenase, EC 1.3.1.12
   NAD+ + Prephenate => 3-(4-Hydroxyphenyl)pyruvate + CO2 + NADH  (cytosol)

10. Tyrosine transaminase, EC 2.6.1.1, 2.6.1.5, 2.6.1.57
   2-Oxoglutarate + L-Tyrosine <=> 3-(4-Hydroxyphenyl)pyruvate + L-Glutamate  (cytosol)
   Genes: WP_006722861.1 or WP_039910206.1

11. Phenylalanine transaminase, EC 2.6.1.9
   2-Oxoglutarate + L-Phenylalanine <=> L-Glutamate + Phenylpyruvate  (cytosol)
   Genes: WP_006722861.1 or WP_039910206.1

12. Prephenate dehydratase, EC 4.2.1.91
   H+ + Prephenate => CO2 + H2O + Phenylpyruvate  (cytosol)

13. Indole 3 pyruvate decarboxylase, EC 4.1.1.74
   H+ + Indolepyruvate <=> CO2 + Indole 3 acetaldehyde  (cytosol)

Subsystem: Tyrosine, Tryptophan, and Phenylalanine Metabolism